A KEGG organism pathway
Organism: Sinorhizobium meliloti RMO17 (Prokaryotes > Bacteria > Alphaproteobacteria > Sinorhizobium)
Derived from the reference map by orthology, which does not show that the pathway is active here.

Reactions:
  L-Methionine => S-Adenosyl-L-methionine. Orthophosphate + Diphosphate + S-Adenosyl-L-methionine <=> ATP + L-Methionine + H2O (R00177, EC 2.5.1.6). Catalysed by S-adenosylmethionine synthetase: DU99_02190.
  cis-beta-D-Glucosyl-2-hydroxycinnamate => cis-2-Hydroxycinnamate. cis-beta-D-Glucosyl-2-hydroxycinnamate + H2O <=> cis-2-Hydroxycinnamate + D-Glucose (R04998, EC 3.2.1.21). Catalysed by beta-glucosidase: DU99_15940.
  3-Dehydroshikimate => 3,5-Dehydroshikimate. 3-Dehydroshikimate + NADP+ <=> 3,5-Dehydroshikimate + NADPH + H+ (R12885, EC 1.1.1.25). Catalysed by shikimate dehydrogenase: DU99_00015.

The pathway described above: Biosynthesis of various plant secondary metabolites - Sinorhizobium meliloti RMO17
KEGG pathway smer00999
Class: Metabolism > Biosynthesis of other secondary metabolites
